Reactions with no subsystem in an organism or community that the file does not name (part 4 of 7)
Subsystem of iJB1325_ATCC1015 (ModelSEED/ModelSEEDDatabase), a genome-scale metabolic model of an organism or community that the file does not name. It holds 1493 reactions and 1153 genes.

reaction | equation | compartment | EC | gene rule | PMID
Cyanase | Cyanate + Intracellular protons + H2O => CO2 + Ammonia | cytoplasm | 4.2.1.104 | 1104880 | -
Unknown phosphatase | 5-amino-6-(5-phospho-β-D-ribosylamino)uracil + 2 Intracellular protons + H2O => 5-amino-6-(D-ribitylamino)uracil + Orthophosphate | cytoplasm | 3.1.3.104 | - | -
Iron release of ferrichrome | Ferrichrome (iron bound) + 3 Intracellular protons => Ferrichrome (no iron bound); Deferrichrome + Fe3+ | cytoplasm | - | - | -
Prenyltransferase | trans,trans-Farnesyl diphosphate + (1R,5R,6R)-5-hydroxy-4-methyl-7-oxabicyclo[4.1.0]hept-3-en-2-one => 7-deacetoxyyanuthone A + Pyrophosphate | cytoplasm | 2.5.1.1 | yanG | -
Cytochrome P450 | 7-deacetoxyyanuthone A + NADPH + Oxygen => 22-deacetylyanuthone A + H2O + NADP+ | cytoplasm | 1.4.-.- | yanH | -
O-Mevalon transferase | 22-deacetylyanuthone A + Mevalon => H2O + Yanuthone E | cytoplasm | - | yanI | -
Oxidase | NADP+ + Yanuthone E <=> NADPH + Yanuthone D | cytoplasm | - | yanF | -
Oxidation of yanuthone E | 2 NADPH + Oxygen + Yanuthone E => H2O + 2 NADP+ + Yanuthone J | cytoplasm | - | - | -
Oxidation of 22-deacetylyanuthone A | 22-deacetylyanuthone A + NADPH + Oxygen => H2O + NADP+ + Yanuthone H | cytoplasm | - | - | -
Oxidation of 7-deacetoxyyanuthone A | 7-deacetoxyyanuthone A + NADPH + Oxygen => H2O + NADP+ + Yanuthone F | cytoplasm | - | - | -
Glycosylation of Yanuthone F | alpha-D-Glucose + Yanuthone F => H2O + Yanuthone G | cytoplasm | - | - | -
Nonaprenyl diphosphate biosynthesis | Geranyl diphosphate + 7 Isopentenyl diphosphate => all-trans-nonaprenyl diphosphate + 7 Pyrophosphate | cytoplasm | 2.5.1.84 | 1154946 | -
tyrosine O-prenyltransferase | Dimethylallyl diphosphate + D-Tyrosine => 4-O-dimethylallyl-D-tyrosine + Pyrophosphate | cytoplasm | 2.5.1.122 | TyrPT | -
tyrosine O-prenyltransferase | alpha-methyl-L-tyrosine + Dimethylallyl diphosphate => 2-amino-2-methyl-3-{4-[(3-methylbut-2-en-1-yl)oxy]phenyl}propanoic acid + Pyrophosphate | cytoplasm | 2.5.1.122 | TyrPT | -
tyrosine O-prenyltransferase | 3-fluoro-D-tyrosine + Dimethylallyl diphosphate => (2R)-2-amino-3-{3-fluoro-4-[(3-methylbut-2-en-1-yl)oxy]phenyl}propanoic acid + Pyrophosphate | cytoplasm | 2.5.1.122 | TyrPT | -
tyrosine O-prenyltransferase | 3-fluoro-L-tyrosine + Dimethylallyl diphosphate => (2S)-2-amino-3-{3-fluoro-4-[(3-methylbut-2-en-1-yl)oxy]phenyl}propanoic acid + Pyrophosphate | cytoplasm | 2.5.1.122 | TyrPT | -
tyrosine O-prenyltransferase | 3-iodo-L-tyrosine + Dimethylallyl diphosphate => (2S)-2-amino-3-{3-iodo-4-[(3-methylbut-2-en-1-yl)oxy]phenyl}propanoic acid + Pyrophosphate | cytoplasm | 2.5.1.122 | TyrPT | -
tyrosine O-prenyltransferase | Dimethylallyl diphosphate + 3,4-Dihydroxy-L-phenylalanine => (2S)-2-amino-3-{3-hydroxy-4-[(3-methylbut-2-en-1-yl)oxy]phenyl}propanoic acid + Pyrophosphate | cytoplasm | 2.5.1.122 | TyrPT | -
tyrosine O-prenyltransferase | 4-Amino-L-phenylalanine + Dimethylallyl diphosphate => (2S)-2-amino-3-{4-[(3-methylbut-2-en-1-yl)amino]phenyl}propanoic acid + Pyrophosphate | cytoplasm | 2.5.1.122 | TyrPT | -
tyrosine O-prenyltransferase | Dimethylallyl diphosphate + L-Tryptophan => 7-(3-methylbut-2-enyl)-L-tryptophan + Pyrophosphate | cytoplasm | 2.5.1.122 | TyrPT | -
tyrosine O-prenyltransferase | 4-Methyl-L-tryptophan + Dimethylallyl diphosphate => (2S)-2-amino-3-[4-methyl-7-(3-methylbut-2-en-1-yl)-1H-indol-3-yl]propanoic acid + Pyrophosphate | cytoplasm | 2.5.1.122 | TyrPT | -
tyrosine O-prenyltransferase | 4-Methyl-D-tryptophan + Dimethylallyl diphosphate => (2R)-2-amino-3-[4-methyl-7-(3-methylbut-2-en-1-yl)-1H-indol-3-yl]propanoic acid + Pyrophosphate | cytoplasm | 2.5.1.122 | TyrPT | -
Mevalonate oxidase | (R)-Mevalonate + Oxygen => H2O + Mevalon | cytoplasm | - | - | -
Homogentisate  monooxidase | Homogentisate + Oxygen => CO2 + Gentisate aldehyde + H2O | cytoplasm | 1.13.12.- | - | -
r981 | Gentisate aldehyde + H2O + Oxygen => Gentisate + Hydrogen peroxide | cytoplasm | 1.2.3.1 | - | -
gentisate 1,2-dioxygenase | Gentisate + Oxygen => 3-Maleylpyruvate | cytoplasm | 1.13.11.4 | 135462 or 125331 or 187293 | -
maleylpyruvate isomerase | 3-Maleylpyruvate <=> 3-Fumarylpyruvate | cytoplasm | 5.2.1.4 | 1187762 | -
Phenylacetate hydroxylase | NADPH + Oxygen + Phenylacetate => 4-Hydroxyphenylacetic acid + H2O + NADP+ | cytoplasm | - | 1124065 | -
4-hydroxyphenylacetic acid monoxygenase | 4-Hydroxyphenylacetic acid + NADPH + Oxygen => 4-Hydroxymandelate + H2O + NADP+ | cytoplasm | 1.14.14.9 | - | -
4-hydroxymandelate dehydrogenase | 4-Hydroxymandelate + NADP+ <=> 4-Hydroxybenzoylformate + NADPH | cytoplasm | - | 1163767 | -
4-hydroxybenzoylformic acid decarboxylase | 4-Hydroxybenzoylformate => 4-Hydroxybenzaldehyde + CO2 | cytoplasm | - | - | -
4-hydroxymandelate dehydrogenase | 4-Hydroxymandelate + NAD+ => 4-Hydroxybenzoylformate + NADH | cytoplasm | - | 1163767 | -
phenylacetic acid 3-hydroxylase | NADPH + Oxygen + Phenylacetate => 3-hydroxyphenylacetic acid + H2O + NADP+ | cytoplasm | - | - | -
m-hydroxy phenylacetic acid decarboxylase | 3-hydroxyphenylacetic acid => CO2 + m-Cresol | cytoplasm | - | - | -
m-Cresol hydroxylase | m-Cresol + NADPH + Oxygen => H2O + NADP+ + Toluquinol | cytoplasm | 1.14.13.- | yanC | -
putative Dehydrogenase | NADPH + Oxygen + Toluquinol => H2O + NADP+ + (1S,6R)-3-methyl-7-oxabicyclo[4.1.0]hepta-2,4-diene-2,5-diol | cytoplasm | 1.14.-.- | yanD and yanE | -
Keto-enol tautomerie | (1S,6R)-3-methyl-7-oxabicyclo[4.1.0]hepta-2,4-diene-2,5-diol <=> (1R,5R,6R)-5-hydroxy-4-methyl-7-oxabicyclo[4.1.0]hept-3-en-2-one | cytoplasm | - | - | -
m-cresol hydroxylase | m-Cresol + NADPH + Oxygen => 3-hydroxybenzyl alcohol + H2O + NADP+ | cytoplasm | - | - | -
m-hydroxy benzyl alcohol dehydrogenase | 3-hydroxybenzyl alcohol + NAD+ <=> 3-hydroxybenzaldehyde + NADH | cytoplasm | - | - | -
m-hydroxy benzaldehyde dehydrogenase | 3-hydroxybenzaldehyde + NADH + Oxygen => 3-Hydroxybenzoate + H2O + NAD+ | cytoplasm | - | - | -
3-hydroxybenzoate 4-hydroxylase | 3-Hydroxybenzoate + NADPH + Oxygen => H2O + NADP+ + Protocatechuate | cytoplasm | 1.14.13.23 | 37516 or 172555 or 171519 or 51444 or 175996 or 42416 | -
3-hydroxyphenylacetate 6-hydroxylase | 3-hydroxyphenylacetic acid + NADPH + Oxygen => H2O + Homogentisate + NADP+ | cytoplasm | 1.14.13.63 | 1227131 | -
Aromatic-L-amino-acid decarboxylase; | L-Phenylalanine => CO2 + Phenylethylamine | cytoplasm | 4.1.1.28 | 1117058 | -
Amine monooxygenase | H2O + Oxygen + Phenylethylamine => Hydrogen peroxide + Ammonia + Phenylacetaldehyde | cytoplasm | 1.4.3.4 | maoN | -
Artificial reaction, chlor left out | 4 Acetyl coenzyme A + Malonyl coenzyme A + L-Phenylalanine => 5 CoA + Ochratoxin A | cytoplasm | - | yanA | -
Ochratoxin A hydrolysis | H2O + Ochratoxin A => Ochratoxin alpha + L-Phenylalanine | cytoplasm | - | OTase | -
Aminoacyl-tRNA synthetase (Phe) | ATP + L-Phenylalanine + Aminoacyl-tRNA (Phe) => Aminoacyl-tRNA (Phe) loaded + AMP + Pyrophosphate | cytoplasm | - | 1121650 or 1121191 or 1160742 | -
Non-ribosomal peptide synthase | 2 L-Phenylalanine + 2 L-Valine => 4 H2O + cyclo-(VVFF) | cytoplasm | - | npsE | -
Aminoacyl-tRNA synthetase (Lys) | ATP + L-Lysine + Aminoacyl-tRNA (Lys) => Aminoacyl-tRNA (Lys) loaded + AMP + Pyrophosphate | cytoplasm | - | 1149922 or 1160262 | -
L-aminoadipate-semialdehyde dehydrogenase | 2-aminoadipate + NADPH => 2-aminoadipate-semialdehyde (mitochondrial) + H2O + NADP+ | cytoplasm | 1.2.1.31 | 1111100 or 129526 or 194895 or 39114 or 1143382 | -
Saccharopine dehydrogenase (NADP+, L-glutamate forming) | 2-aminoadipate-semialdehyde (mitochondrial) + L-Glutamate + NADPH <=> H2O + NADP+ + Saccharopine (mitochondrial) | cytoplasm | 1.5.1.10 | 35485 or 1111074 | -
L-aminoadipate-semialdehyde dehydrogenase | 2-aminoadipate + NADH => 2-aminoadipate-semialdehyde (mitochondrial) + H2O + NAD+ | cytoplasm | 1.2.1.31 | 1111100 or 129526 or 194895 or 39114 or 1143382 | -
Histidinol phosphatase | H2O + L-Histidinol phosphate => L-Histidinol + Orthophosphate | cytoplasm | 3.1.3.15 | 56528 | -
Histidinol dehydrogenase | H2O + L-Histidinol + 2 NAD+ <=> L-Histidine + 2 NADH | cytoplasm | 1.1.1.23 | 56640 or 1182770 | -
histidine decarboxylase | L-Histidine => CO2 + Histamine | cytoplasm | 4.1.1.22 | 1117058 | -
histamine N-acetyltransferase | Acetyl coenzyme A + Histamine <=> CoA + N-Acetylhistamine | cytoplasm | - | - | -
4-amino-5-hydroxymethyl-2-methylpyrimidine phosphate synthase | L-Histidine + Pyridoxal 5-phosphate => 3-Oxopropanoic acid + 4-amino-2-methyl-5-phosphooxymethylpyrimidine | cytoplasm | - | nmtA | -
Aminoacyl-tRNA synthetase (His) | ATP + L-Histidine + Aminoacyl-tRNA (His) => Aminoacyl-tRNA (His) loaded + AMP + Pyrophosphate | cytoplasm | - | 1117666 | -
Histidine ammonia-lyase | L-Histidine => Ammonia + trans-urocanic acid | cytoplasm | 4.3.1.3 | 1081809 or 1126626 or 1129833 | -
1-pyrroline-5-carboxylate dehydrogenase | L-Glutamate + NADH <=> L-Glutamate 5-semialdehyde + H2O + NAD+ | cytoplasm | 1.5.1.12 | 52149 or 181275 or 1112302 | -
Non enzymatic reaction | L-Glutamate 5-semialdehyde <=> H2O + (S)-1-Pyrroline-5-carboxylate | cytoplasm | - | - | -
Pyrroline-5-carboxylate reductase | NADPH + (S)-1-Pyrroline-5-carboxylate <=> NADP+ + L-Proline | cytoplasm | 1.5.1.2 | 136532 or 36398 or 57044 | -
Aminoacyl-tRNA synthetase (Pro) | ATP + L-Proline + Aminoacyl-tRNA (Pro) => Aminoacyl-tRNA (Pro) loaded + AMP + Pyrophosphate | cytoplasm | - | 1143965 | -
1-pyrroline-5-carboxylate dehydrogenase | 2 H2O + NAD+ + (S)-1-Pyrroline-5-carboxylate <=> L-Glutamate + NADH | cytoplasm | 1.5.1.12 | 52149 or 181275 or 1112302 | -
Gamma-glutamyl kinase, glutamate kinase | ATP + L-Glutamate => ADP + alpha-D-Glutamyl phosphate | cytoplasm | 2.7.2.11 | 124391 | -
Aminoacyl-tRNA synthetase (Glu) | ATP + L-Glutamate + Aminoacyl-tRNA (Glu) => Aminoacyl-tRNA (Glu) loaded + AMP + Pyrophosphate | cytoplasm | - | 1099729 or 1184033 | -
Unknown phosphatase | H2O + Pyridoxal 5-phosphate => Orthophosphate + Pyridoxal | cytoplasm | - | - | -
Pyridoxal kinase | ATP + Pyridoxal => ADP + Pyridoxal 5-phosphate | cytoplasm | 2.7.1.35 | 1142558 | -
Uroporphyrinogen decarboxylase | Uroporphyrinogen III => 4 CO2 + Coproporphyrinogen III | cytoplasm | 4.1.1.37 | 1162554 | -
3' - 5' bisphosphate nucleotidase | H2O + Adenosine 3',5'-bisphosphate => AMP + Orthophosphate | cytoplasm | 3.1.3.7 | 208912 | -
pynA PKS and pynI | Acetyl coenzyme A + 6 Malonyl coenzyme A + 7 NADPH + L-Serine => 6 CO2 + 7 CoA + 6 H2O + 7 NADP+ + Pyranonigrin J | cytoplasm | - | pynI and pynA | -
Methylation of pyronanogrin J | S-Adenosyl-L-methionine + Pyranonigrin J => S-Adenosyl-L-homocysteine + Pyranonigrin I | cytoplasm | - | pynC | -
Cyclization of pyranonigrin I | 2 NADPH + Oxygen + Pyranonigrin I => 4 Intracellular protons + H2O + 2 NADP+ + Pyranonigrin H | cytoplasm | - | pynG and pynD | -
Dehydration of pyranonigrin H | Pyranonigrin H => H2O + Pyranonigrin E | cytoplasm | - | pynH | -
Reduction of pyraginone E | NADPH + Pyranonigrin E => NADP+ + Pyranonigrin G | cytoplasm | - | pynE | -
Oxidation of pyraginone G | NADP+ + Pyranonigrin G => NADPH + Pyranonigrin E | cytoplasm | - | pynB | -
Cyclization of pyranonigrin J | 2 NADPH + Oxygen + Pyranonigrin J => 4 Intracellular protons + H2O + 2 NADP+ + De-methyl pyranonigrin H | cytoplasm | - | pynG and pynD | -
Dehydration of de-metyhl pyranonigrin H | De-methyl pyranonigrin H => H2O + De-methyl pyranonigrin E | cytoplasm | - | pynH or pynE | -
Reduction of de-methyl pyranonigrin E | NADPH + De-methyl pyranonigrin E => NADP+ + Pyranonigrin K | cytoplasm | - | pynE | -
Aminoacyl-tRNA synthetase (Ser) | ATP + L-Serine + Aminoacyl-tRNA (Ser) => Aminoacyl-tRNA (Ser) loaded + AMP + Pyrophosphate | cytoplasm | - | 1185987 | -
Anthranilate synthase (trpC) | Chorismate + L-Glutamine => Anthranilate + L-Glutamate + Pyruvate | cytoplasm | 4.1.3.27 | trpC | -
Hydroxylation of antrhanilic acid | Anthranilate + NADPH + Oxygen => H2O + 3-Hydroxyanthranilate + NADP+ | cytoplasm | - | - | -
3-Hydroxyanthranilat-3,4-Dioxygenase | 3-Hydroxyanthranilate + Oxygen => H2O + Quinolinate | cytoplasm | 1.13.11.6 | 1109378 | -
Phosphoribosylpyrophosphate amidotransferase/amidophosphoribosyltransferase | L-Glutamine + H2O + 5-Phospho-alpha-D-ribose 1-diphosphate => L-Glutamate + Pyrophosphate + 5-Phosphoribosylamine | cytoplasm | 2.4.2.14 | 129349 | -
Glycinamide ribotide synthetase and aminoimidazole ribotide synthetase/phosphoribosylamine-glycine ligase | ATP + Glycine + 5-Phosphoribosylamine => ADP + 5'-Phosphoribosylglycinamide + Orthophosphate | cytoplasm | 6.3.4.13 | 53390 | -
Phosphoribosylglycinamide formyltransferase | 10-Formyltetrahydrofolate + 5'-Phosphoribosylglycinamide <=> 5'-Phosphoribosyl-N-formylglycinamide + Tetrahydrofolate | cytoplasm | 2.1.2.2 | 36764 | -
5'-phosphoribosylformyl glycinamidine synthetase | ATP + 5'-Phosphoribosyl-N-formylglycinamide + L-Glutamine + H2O => ADP + 2-(Formamido)-N1-(5'-phosphoribosyl)acetamidine + L-Glutamate + Orthophosphate | cytoplasm | 6.3.5.3 | 37283 | -
Phosphoribosylformylglycinamide cyclo-ligase | ATP + 2-(Formamido)-N1-(5'-phosphoribosyl)acetamidine => ADP + Aminoimidazole ribotide + Orthophosphate | cytoplasm | 6.3.3.1 | 53390 | -
Phosphoribosylaminoimidazole carboxylase (Ade2 homolog) | Aminoimidazole ribotide + CO2 => 1-(5-Phospho-D-ribosyl)-5-amino-4-imidazolecarboxylate | cytoplasm | 4.1.1.21 | 55358 | -
Phosphoribosyl amino imidazolesuccinocarbozamide synthetase (Ade1 homolog) | L-Aspartate + ATP + 1-(5-Phospho-D-ribosyl)-5-amino-4-imidazolecarboxylate => ADP + Orthophosphate + 1-(5'-Phosphoribosyl)-5-amino-4-(N-succinocarboxamide)-imidazole | cytoplasm | 6.3.2.6 | 48145 | -
GMP synthase | ATP + L-Glutamine + H2O + Xanthosine 5'-phosphate => AMP + L-Glutamate + GMP + Pyrophosphate | cytoplasm | 6.3.5.2 | 37616 | -
Carbamoyl-phosphate synthetase, aspartate transcarbamylase, and glutamine amidotransferase | 2 ATP + CO2 + L-Glutamine + 2 H2O => 2 ADP + Carbamoyl phosphate + L-Glutamate + Orthophosphate | cytoplasm | 6.3.5.5 | 53574 and 53574 and 54890 | -
Aspartate-carbamoyltransferase | L-Aspartate + Carbamoyl phosphate => N-Carbamoyl-L-aspartate + Orthophosphate | cytoplasm | 2.1.3.2 | 55738 | -
Dihydroorotase | N-Carbamoyl-L-aspartate <=> (S)-Dihydroorotate + H2O | cytoplasm | 3.5.2.3 | 205639 or 55738 | -
Dihydroorotate dehydrogenase | (S)-Dihydroorotate + Oxygen => Hydrogen peroxide + Orotate | cytoplasm | 1.3.3.1 | 36779 | -
Orotate phosphoribosyltransferase 1 | Orotate + 5-Phospho-alpha-D-ribose 1-diphosphate => Orotidine 5'-phosphate + Pyrophosphate | cytoplasm | 2.4.2.10 | 55173 | -
Orotidine-5'-phosphate decarboxylase (pyrA) | Orotidine 5'-phosphate => CO2 + UMP | cytoplasm | 4.1.1.23 | pyrG | -
CTP synthase | ATP + L-Glutamine + H2O + UTP => ADP + CTP + L-Glutamate + Orthophosphate | cytoplasm | 6.3.4.2 | 57431 | -
Nucleoside-diphosphate kinase | ADP + CTP <=> ATP + CDP | cytoplasm | 2.7.4.6 | 212435 | -
Adenylate kinase | AMP + CTP <=> ADP + CDP | cytoplasm | 2.7.4.3 | 46678 or adk1 | -
Cytidylate kinase | ADP + CDP <=> ATP + CMP | cytoplasm | 2.7.4.14 | 50815 | -
Dolichol kinase | CTP + Dolichol => CDP + Dolichyl phosphate | cytoplasm | 2.7.1.108 | 1126586 | -
Aminoacyl-tRNA synthetase (Gln) | ATP + L-Glutamine + Aminoacyl-tRNA (Gln) => Aminoacyl-tRNA (Gln) loaded + AMP + Pyrophosphate | cytoplasm | - | 1159558 | -
L-amino acid oxidase | L-Aspartate + H2O + Oxygen => Hydrogen peroxide + Ammonia + Oxaloacetate | cytoplasm | 1.4.3.2 | 176790 | -
Tartrate dehydratase | Tartrate <=> H2O + Oxaloacetate | cytoplasm | 4.2.1.32 | - | -
Citrate synthase | Acetyl coenzyme A + H2O + Oxaloacetate => Citrate + CoA | cytoplasm | 2.3.3.1 | citB | -
ATP:citrate oxaloacetate-lyase ((pro-3S)-CH2COO- ->acetyl-CoA) (ATP-dephosphorylating) subunit 2 | ATP + Citrate + CoA => Acetyl coenzyme A + ADP + Oxaloacetate + Orthophosphate | cytoplasm | 2.3.3.8 | acl2 and acl1 | -
vanillin synthase | 4-Hydroxy-3-methoxyphenyl-beta-hydroxypropanoyl-CoA <=> Acetyl coenzyme A + Vanillin | cytoplasm | 4.1.2.41 | - | -
homoserine O-acetyltransferase | Acetyl coenzyme A + L-Homoserine <=> CoA + O-Acetyl-L-homoserine | cytoplasm | 2.3.1.31 | 1136710 | -
Acetyl-CoA C-acetyltransferase, acetoacetyl-CoA thiolase | 2 Acetyl coenzyme A => Acetoacetyl coenzyme A + CoA | cytoplasm | 2.3.1.9 | 214441 | -
6-MSA synthase | Acetyl coenzyme A + 3 Malonyl coenzyme A + NADPH => 6-Methylsalicylic acid + 3 CO2 + 4 CoA + H2O + NADP+ | cytoplasm | - | yanA | -
6-MSA decarboxylase | 6-Methylsalicylic acid => CO2 + m-Cresol | cytoplasm | 4.1.1.52 | yanB | -
Carnitine O-acetyltransferase | Acetyl coenzyme A + Carnitine <=> Acetyl-carnitine + CoA | cytoplasm | 2.3.1.7 | 1169072 | -
PKS producing 4,7-Dihydroxy-5-methylcoumarin | Acetyl coenzyme A + 4 Malonyl coenzyme A <=> 4,7-Dihydroxy-5-methylcoumarin + 5 CoA | cytoplasm | - | ktnS | -
Methylation of 4,7-dihydroxy-5-methylcoumarin | 4,7-Dihydroxy-5-methylcoumarin + S-Adenosyl-L-methionine => 7-Hydroxy-4-methoxy-5-methylcoumarin + S-Adenosyl-L-homocysteine | cytoplasm | - | ktnB | -
Orlandin synthesis | 2 7-Hydroxy-4-methoxy-5-methylcoumarin <=> Orlandin | cytoplasm | - | ktnC | -
Demethylkotanin synthesis | Orlandin + S-Adenosyl-L-methionine => Demethylkotanin + S-Adenosyl-L-homocysteine | cytoplasm | - | - | -
Kotanin synthesis | Demethylkotanin + S-Adenosyl-L-methionine => (+)-kotanin + S-Adenosyl-L-homocysteine | cytoplasm | - | - | -
albA PKS | Acetyl coenzyme A + 6 Malonyl coenzyme A => 6 CO2 + 7 CoA + H2O + Common intermediate in naphtha-gamma-pyrone and melanine synthesis | cytoplasm | - | 1099701 | -
Cyclization to YWA1 | Common intermediate in naphtha-gamma-pyrone and melanine synthesis <=> YWA1 | cytoplasm | - | - | -
Aurasperone B synthesis | NADP+ + 4 S-Adenosyl-L-methionine + 2 YWA1 => NADPH + 4 S-Adenosyl-L-homocysteine + Aurasperone B | cytoplasm | - | - | -
Dehydration of Aurasperone B to Fonsecinone C | Aurasperone B => H2O + Fonsecinone C | cytoplasm | - | - | -
Dehydration of Aurasperone B to Fonsecinone B | Aurasperone B => H2O + Fonsecinone B | cytoplasm | - | - | -
Dehydration of Aurasperone B to Aurasperone A | Aurasperone B => 2 H2O + Aurasperone A | cytoplasm | - | - | -
Dehydration of Aurasperone B to Fonsecinone A | Aurasperone B => 2 H2O + Fonsecinone A | cytoplasm | - | - | -
Dehydration of Aurasperone B to Fonsecinone C isomer | Aurasperone B => H2O + Recycled fonsecinone C | cytoplasm | - | - | -
Dehydration of Aurasperone B to Fonsecinone B isomer | Aurasperone B => H2O + Recycled fonsecinone B | cytoplasm | - | - | -
Dehydration of Aurasperone B to Asperpyrone B | Aurasperone B => 2 H2O + Asperpyrone B | cytoplasm | - | - | -
Dehydration of Aurasperone B to Asperpyrone C | Aurasperone B => 2 H2O + Asperpyrone C | cytoplasm | - | - | -
Methylation of ywa1 | S-Adenosyl-L-methionine + YWA1 => S-Adenosyl-L-homocysteine + Fonsecin | cytoplasm | - | - | -
Dehydration of ywa1 | YWA1 => H2O + Norrubrofusarin | cytoplasm | - | - | -
Methylation of Norrubrofusarin | S-Adenosyl-L-methionine + Norrubrofusarin => S-Adenosyl-L-homocysteine + Rubrofusarin | cytoplasm | - | - | -
Methylation of Rubrofusarin | S-Adenosyl-L-methionine + Rubrofusarin => S-Adenosyl-L-homocysteine + Rubrofusarin B | cytoplasm | - | - | -
Cyclization to SMINT2 | Common intermediate in naphtha-gamma-pyrone and melanine synthesis <=> Cyclization product of SMINT1; Isomer to YWA1 | cytoplasm | - | - | -
Polyketide chain shortening | H2O + Common intermediate in naphtha-gamma-pyrone and melanine synthesis => Acetoacetate + 1,3,6,8-Tetrahydroxynaphthalene | cytoplasm | - | 1203002 | -
PKS for the production of TAN-1612 | Acetyl coenzyme A + 9 Malonyl coenzyme A + NADPH + Oxygen => 9 CO2 + 10 CoA + 3 H2O + NADP+ + Non-methylated TAN-1612 | cytoplasm | - | adaA and adaB and adaC | -
Methylation to TAN-1612 | S-Adenosyl-L-methionine + Non-methylated TAN-1612 => S-Adenosyl-L-homocysteine + TAN-1612 | cytoplasm | - | adaD | -
PKS AdaA with AdaC KO | Acetyl coenzyme A + 9 Malonyl coenzyme A => 9 CO2 + 10 CoA + H2O + Alternative product in AdaC knockout | cytoplasm | - | adaA and adaB | -
Decarboxylation to alternative product in AdaC KO | Alternative product in AdaC knockout => CO2 + Decarboxylated alternative product in AdaC knockout | cytoplasm | - | adaA or adaB | -
Formation of FK17-P2a | Acetyl coenzyme A + 5 Malonyl coenzyme A + 2 NADPH + S-Adenosyl-L-methionine => 5 CO2 + 6 CoA + H2O + 2 NADP+ + S-Adenosyl-L-homocysteine + FK17-P2a | cytoplasm | - | azaA and azaE | -
Hydroxylationa and cyclization of FK17-P2a | NADPH + Oxygen + FK17-P2a => 2 H2O + NADP+ + Azanigerone E | cytoplasm | - | azaH | -
Synthesis of the 2,4-dimethylhexanoyl chain and attachement to azanigerone E | Acetyl coenzyme A + 2 Malonyl coenzyme A + 4 NADPH + 2 S-Adenosyl-L-methionine + Azanigerone E => 2 CO2 + 3 CoA + 2 H2O + 4 NADP+ + 2 S-Adenosyl-L-homocysteine + Azanigerone B | cytoplasm | - | azaB and azaF and azaD | -
Oxidation of Azanigerone B to Azanigerone C | NADPH + Oxygen + Azanigerone B => H2O + NADP+ + Azanigerone C | cytoplasm | - | azaG and azaL | -
Oxidative cleavage of the sidechain of Azanigerone C | NAD+ + NADPH + Oxygen + Azanigerone C => Acetaldehyde + H2O + NADH + NADP+ + Azanigerone A | cytoplasm | - | azaI and azaJ | -
Formation of Azanigerone D by reaction of Azanigerone A with NH4 | Ammonium + Azanigerone A => Intracellular protons + H2O + Azanigerone D | cytoplasm | - | - | -
N-hydroxyornithine acetyltransferase | Acetyl coenzyme A + N5-hydroxy-L-ornithine => CoA + N5-Acetyl-N5-hydroxy-L-ornithine | cytoplasm | 2.3.1.- | 1117173 | -
Ferrichrome synthetase | 3 ATP + 3 Glycine + 3 N5-Acetyl-N5-hydroxy-L-ornithine => 3 AMP + Ferrichrome (no iron bound); Deferrichrome + 3 H2O + 3 Pyrophosphate | cytoplasm | - | 1109185 or 1189447 | -
Type III PKS | Acetyl coenzyme A + 2 Malonyl coenzyme A => 2 CO2 + 3 CoA + Triacetate lactone | cytoplasm | - | An-csyA | -
Type III PKS | Acetyl coenzyme A + 3 Malonyl coenzyme A => 3 CO2 + 4 CoA + Tetraacetic acid lactone | cytoplasm | - | An-csyA | -
caaA PKS | Acetyl coenzyme A + (S)-Malate + 2 Malonyl coenzyme A => Carlosic acid + 2 CO2 + 3 CoA | cytoplasm | - | caaA and caaB | -
Decarboxylation of carlosic acid | Carlosic acid => CO2 + Demethyl-decarboxy agglomerin F | cytoplasm | - | caaC | -
Dioxigenation of decarboxylated carlosic acid | Demethyl-decarboxy agglomerin F + Oxygen => Demethyl agglomerin F | cytoplasm | - | caaD | -
DtbA PKS | Acetyl coenzyme A + 3 Malonyl coenzyme A + 2 S-Adenosyl-L-methionine => 2,4-dihydroxy-3,5,6-trimethylbenzaldehyde + 3 CO2 + 4 CoA + 2 S-Adenosyl-L-homocysteine | cytoplasm | - | dtbA | -
vanillin dehydrogenase | H2O + NAD+ + Vanillin <=> NADH + Vanillate | cytoplasm | 1.2.1.67 | 1160771 | -
vanillate decarboxylase | Vanillate => CO2 + Guaiacol | cytoplasm | - | 1200456 and 1093051 | -
S-adenosyl-L-methionine:catechol O-methyltransferase | Guaiacol + NADPH + Oxygen => Catechol + Formaldehyde + H2O + NADP+ | cytoplasm | 2.1.1.6 | 190631 or 40535 | -
Alcohol dehydrogenase | Methanol + NAD+ <=> Formaldehyde + NADH | cytoplasm | 1.1.1.1 | adhA or 46038 or 205557 or 170152 or 206534 or 174157 or 1153588 or 190222 or 177276 or 43351 or 179042 or 195091 or 44729 or 1149680 or 42017 or 41439 or 41421 or 40925 | -
Aconitate hydratase | Citrate <=> cis-Aconitate + H2O | cytoplasm | 4.2.1.3 | - | -
Aconitate hydratase | cis-Aconitate + H2O <=> Isocitrate | cytoplasm | 4.2.1.3 | - | -
Argininosuccinate synthase | L-Aspartate + ATP + L-Citrulline => AMP + Argininosuccinate + Pyrophosphate | cytoplasm | 6.3.4.5 | 43683 or 40489 | -
Aspartate kinase | L-Aspartate + ATP => ADP + 4-Phospho-L-aspartate | cytoplasm | 2.7.2.4 | 54942 | -
Aspartic beta semi-aldehyde dehydrogenase, aspartate semialdehyde dehydrogenase | 4-Phospho-L-aspartate + NADPH => L-Aspartate 4-semialdehyde + NADP+ + Orthophosphate | cytoplasm | 1.2.1.11 | 209010 | -
Homoserine dehydrogenase I | L-Aspartate 4-semialdehyde + NADH <=> L-Homoserine + NAD+ | cytoplasm | 1.1.1.3 | 52305 | -
Homoserine kinase | ATP + L-Homoserine => ADP + O-Phospho-L-homoserine | cytoplasm | 2.7.1.39 | 214104 | -
Threonine synthase | H2O + O-Phospho-L-homoserine => Orthophosphate + L-Threonine | cytoplasm | 4.2.3.1 | 183233 | -
Threonine dehydratase | L-Threonine => Ammonia + 2-Oxobutanoate | cytoplasm | 4.3.1.19 | 190860 or 1126366 | -
Aminoacyl-tRNA synthetase (Thr) | ATP + L-Threonine + Aminoacyl-tRNA (Thr) => Aminoacyl-tRNA (Thr) loaded + AMP + Pyrophosphate | cytoplasm | - | 1142838 | -
Aspartate alpha-decarboxylase | L-Aspartate => CO2 + beta-Alanine | cytoplasm | 4.1.1.11 | 173821 | -
Pantoate-B-alanine ligase | ATP + (R)-Pantoate + beta-Alanine => AMP + (R)-Pantothenate + Pyrophosphate | cytoplasm | 6.3.2.1 | 1128706 | -
Pantothenate kinase | ATP + (R)-Pantothenate => D-4'-Phosphopantothenate + ADP | cytoplasm | 2.7.1.33 | 37546 | -
L-aminoacid oxidase | L-Aspartate + Oxygen => Hydrogen peroxide + Iminoaspartate | cytoplasm | 1.4.3.16 | - | -
Aminoacyl-tRNA synthetase (Asp) | L-Aspartate + ATP + Aminoacyl-tRNA (Asp) => Aminoacyl-tRNA (Asp) loaded + AMP + Pyrophosphate | cytoplasm | - | 1221998 or 55404 or 1121041 or 1024201 | -
L-ornithine N5-monooxygenase (NADPH) | NADPH + Oxygen + L-Ornithine => H2O + N5-hydroxy-L-ornithine + NADP+ | cytoplasm | 1.14.13.195 | 1119095 | -
Ornithine decarboxylase | L-Ornithine => CO2 + Putrescine | cytoplasm | 4.1.1.17 | 1154021 | -
Urea carboxylase | ATP + CO2 + H2O + Urea => ADP + Orthophosphate + Urea-1-carboxylate | cytoplasm | 6.3.4.6 | 172796 | -
Allophanate hydrolase | H2O + Urea-1-carboxylate => 2 CO2 + 2 Ammonia | cytoplasm | 3.5.1.54 | 1084319 | -
urease | H2O + Urea => CO2 + 2 Ammonia | cytoplasm | 3.5.1.5 | 1101587 or 200521 | -
Aminoacyl-tRNA synthetase (Arg) | L-Arginine + ATP + Aminoacyl-tRNA (Arg) => Aminoacyl-tRNA (Arg) loaded + AMP + Pyrophosphate | cytoplasm | - | 1135764 | -
Inosine-5'-monophosphate dehydrogenase | H2O + IMP + NAD+ <=> NADH + Xanthosine 5'-phosphate | cytoplasm | 1.1.1.205 | 53197 | -
5'-nucleotidase | H2O + Xanthosine 5'-phosphate => Orthophosphate + Xanthosine | cytoplasm | 3.1.3.5 | 128775 | -
5'-nucleotidase | H2O + IMP => Inosine + Orthophosphate | cytoplasm | 3.1.3.5 | 128775 | -
Purine nucleosidase/purine nucleoside hydrolase | H2O + Inosine => Hypoxanthine + D-Ribose | cytoplasm | 3.2.2.1 | 55818 | -
Hypoxanthine phosphoribosyltransferase | Hypoxanthine + 5-Phospho-alpha-D-ribose 1-diphosphate => IMP + Pyrophosphate | cytoplasm | 2.4.2.8 | 210854 | -
purine nucleosidase | H2O + IMP => Hypoxanthine + D-Ribose 5-phosphate | cytoplasm | 3.2.2.1 | 55818 | -
Inosine kinase | ATP + Inosine => ADP + IMP | cytoplasm | 2.7.1.73 | - | -
Imidazoleglycerol-phosphate dehydratase | D-erythro-1-(Imidazol-4-yl)glycerol 3-phosphate => H2O + 3-(Imidazol-4-yl)-2-oxopropyl phosphate | cytoplasm | 4.2.1.19 | hisB | -
UPRTase, uracil phosphoribosyltransferase (furA) | 5-Phospho-alpha-D-ribose 1-diphosphate + Uracil => Pyrophosphate + UMP | cytoplasm | 2.4.2.9 | 42030 or 49490 or 53518 or 54952 | -
Xanthine-guanine phosphoribosyltransferase | 5-Phospho-alpha-D-ribose 1-diphosphate + Xanthine => Pyrophosphate + Xanthosine 5'-phosphate | cytoplasm | 2.4.2.22 | 210854 | -
Non Enz | H2O + 5-Phospho-alpha-D-ribose 1-diphosphate => Orthophosphate + D-ribose 1,5-bisphosphate | cytoplasm | - | - | -
Non Enz | H2O + D-ribose 1,5-bisphosphate => Orthophosphate + D-Ribose 1-phosphate | cytoplasm | - | - | -
Acyl-ACP-hydrolase | Octadecadienoyl-[acyl-carrier protein] + H2O => Acyl-carrier protein + Octadecadienoate; Linoleic acid + Intracellular protons | cytoplasm | 3.1.2.14 | - | -
Acyl-ACP-hydrolase | Octadecenoyl-[acyl-carrier protein] + H2O => Acyl-carrier protein + Octadecenoate; Oleic acid | cytoplasm | 3.1.2.14 | - | -
Acyl-ACP-hydrolase | Octadecanoyl-[acyl-carrier protein] + H2O => Acyl-carrier protein + Stearate | cytoplasm | 3.1.2.14 | - | -
Fatty-acid synthase | Hexadecanoyl-[acyl-carrier protein] + Malonyl-[acyl-carrier protein] + 2 NADPH => Acyl-carrier protein + Octadecanoyl-[acyl-carrier protein] + CO2 + H2O + 2 NADP+ | cytoplasm | 2.3.1.85 | 47227 and 188253 and 189622 and 43740 | -
C160-CoA 9-desaturase | Hexadecanoyl-[acyl-carrier protein] + NADH + Oxygen => Palmitoyl-[acyl-carrier protein] + 2 H2O + NAD+ | cytoplasm | 1.14.19.1 | 1174058 or 1119678 | -
C160-CoA 12-desaturase | Palmitoyl-[acyl-carrier protein] + NADH + Oxygen => Hexadecadienoyl-[acyl-carrier protein] + 2 H2O + NAD+ | cytoplasm | 1.14.19.3 | 209561 or 48908 | -
Acyl-ACP-hydrolase | Hexadecadienoyl-[acyl-carrier protein] + H2O => Acyl-carrier protein + Hexadecadienoate | cytoplasm | 3.1.2.14 | - | -
Acyl-ACP-hydrolase | Palmitoyl-[acyl-carrier protein] + H2O => Acyl-carrier protein + Hexadecenoate; Palmitoleic acid | cytoplasm | 3.1.2.14 | - | -
Acyl-ACP-hydrolase | Hexadecanoyl-[acyl-carrier protein] + H2O => Acyl-carrier protein + Palmitate | cytoplasm | 3.1.2.14 | - | -
Fatty-acid synthase | Tetradecanoyl-[acyl-carrier protein] + Malonyl-[acyl-carrier protein] + 2 NADPH => Acyl-carrier protein + Hexadecanoyl-[acyl-carrier protein] + CO2 + H2O + 2 NADP+ | cytoplasm | 2.3.1.85 | 47227 and 188253 and 189622 and 43740 | -
C160-CoA 9-desaturase | Tetradecanoyl-[acyl-carrier protein] + NADH + Oxygen => Tetradecenoyl-[acyl-carrier protein] + 2 H2O + NAD+ | cytoplasm | 1.14.19.1 | 1174058 or 1119678 | -
Acyl-ACP-hydrolase | Tetradecenoyl-[acyl-carrier protein] + H2O => Acyl-carrier protein + Tetradecenoate | cytoplasm | 3.1.2.14 | - | -
Acyl-ACP-hydrolase | Tetradecanoyl-[acyl-carrier protein] + H2O => Acyl-carrier protein + Myristic acid | cytoplasm | 3.1.2.14 | - | -
Fatty-acid synthase | Pentadecanoic acid-[acyl-carrier protein] + Malonyl-[acyl-carrier protein] + 2 NADPH => Acyl-carrier protein + Heptadecanoic acid-[acyl-carrier protein] + CO2 + H2O + 2 NADP+ | cytoplasm | 2.3.1.85 | 47227 and 188253 and 189622 | -
Acyl-ACP-hydrolase | Pentadecanoic acid-[acyl-carrier protein] + H2O => Acyl-carrier protein + Pentadecanoate | cytoplasm | 3.1.2.14 | - | -
Fatty-acid synthase | Tridecanoyl-[acyl-carrier protein] + Malonyl-[acyl-carrier protein] + 2 NADPH => Acyl-carrier protein + Pentadecanoic acid-[acyl-carrier protein] + CO2 + H2O + 2 NADP+ | cytoplasm | 2.3.1.85 | 47227 and 188253 and 189622 | -
Fatty-acid synthase | Undecanoyl-[acyl-carrier protein] + Malonyl-[acyl-carrier protein] + 2 NADPH => Acyl-carrier protein + Tridecanoyl-[acyl-carrier protein] + CO2 + H2O + 2 NADP+ | cytoplasm | 2.3.1.85 | 47227 and 188253 and 189622 | -
Fatty-acid synthase | Nonanoyl-[acyl-carrier protein] + Malonyl-[acyl-carrier protein] + 2 NADPH => Acyl-carrier protein + Undecanoyl-[acyl-carrier protein] + CO2 + H2O + 2 NADP+ | cytoplasm | 2.3.1.85 | 47227 and 188253 and 189622 | -
Fatty-acid synthase | Heptanoyl-[acyl-carrier protein] + Malonyl-[acyl-carrier protein] + 2 NADPH => Acyl-carrier protein + Nonanoyl-[acyl-carrier protein] + CO2 + H2O + 2 NADP+ | cytoplasm | 2.3.1.85 | 47227 and 188253 and 189622 | -
Fatty-acid synthase | Pentanoyl-[acyl-carrier protein] + Malonyl-[acyl-carrier protein] + 2 NADPH => Acyl-carrier protein + Heptanoyl-[acyl-carrier protein] + CO2 + H2O + 2 NADP+ | cytoplasm | 2.3.1.85 | 47227 and 188253 and 189622 | -
Fatty-acid synthase | Malonyl-[acyl-carrier protein] + 2 NADPH + Propanoyl-[acyl-carrier protein] => Acyl-carrier protein + Pentanoyl-[acyl-carrier protein] + CO2 + H2O + 2 NADP+ | cytoplasm | 2.3.1.85 | 47227 and 188253 and 189622 | -
Fatty-acid synthase | Butanoyl-[acyl-carrier protein] + Malonyl-[acyl-carrier protein] + 2 NADPH => Acyl-carrier protein + Hexanoyl-[acyl-carrier protein] + CO2 + H2O + 2 NADP+ | cytoplasm | 2.3.1.85 | 47227 and 188253 and 189622 | -
3-oxoacyl-[acyl-carrier-protein] synthase | Hexanoyl-[acyl-carrier protein] + Malonyl-[acyl-carrier protein] => Acyl-carrier protein + 3-oxooctanoyl-[acyl-carrier protein] + CO2 | cytoplasm | 2.3.1.41 | 55650 or 41604 | -
3-oxoacyl-[acyl-carrier-protein] reductase | 3-oxooctanoyl-[acyl-carrier protein] + NADPH => 3-hydroxyoctanoyl-[acyl-carrier protein] + NADP+ | cytoplasm | 1.1.1.100 | 35566 or 45652 or 43929 or 1161274 or 124830 or 189865 or 49639 or 44744 or 124614 or 185180 or 187979 | -
Fatty-acid synthase | 3-hydroxyoctanoyl-[acyl-carrier protein] => Oct-2-enoyl-[acyl-carrier protein] + H2O | cytoplasm | 2.3.1.85 | 47227 and 188253 and 189622 | -
Enoyl-ACP reductase | Oct-2-enoyl-[acyl-carrier protein] + NADPH => Octanoyl-[acyl-carrier protein] + NADP+ | cytoplasm | 1.3.1.9 | 209754 or 56395 or 190311 | -
3-oxoacyl-[acyl-carrier-protein] synthase | Octanoyl-[acyl-carrier protein] + Malonyl-[acyl-carrier protein] => Acyl-carrier protein + 3-oxodecanoyl-[acyl-carrier protein] + CO2 | cytoplasm | 2.3.1.41 | 55650 or 41604 | -
3-oxoacyl-[acyl-carrier-protein] reductase | 3-oxodecanoyl-[acyl-carrier protein] + NADPH => 3-hydroxydecanoyl-[acyl-carrier protein] + NADP+ | cytoplasm | 1.1.1.100 | 35566 or 45652 or 43929 or 1161274 or 124830 or 189865 or 49639 or 44744 or 124614 or 185180 or 187979 | -
Fatty-acid synthase | 3-hydroxydecanoyl-[acyl-carrier protein] => Dec-2-enoyl-[acyl-carrier protein] + H2O | cytoplasm | 2.3.1.85 | 47227 and 188253 and 189622 | -
Enoyl-ACP reductase | Dec-2-enoyl-[acyl-carrier protein] + NADPH => Decanoyl-[acyl-carrier protein] + NADP+ | cytoplasm | 1.3.1.9 | 209754 or 56395 or 190311 | -
3-oxoacyl-[acyl-carrier-protein] synthase | Decanoyl-[acyl-carrier protein] + Malonyl-[acyl-carrier protein] => Acyl-carrier protein + 3-oxododecanoyl-[acyl-carrier protein] + CO2 | cytoplasm | 2.3.1.41 | 55650 or 41604 | -
3-oxoacyl-[acyl-carrier-protein] reductase | 3-oxododecanoyl-[acyl-carrier protein] + NADPH => 3-hydroxydodecanoyl-[acyl-carrier protein] + NADP+ | cytoplasm | 1.1.1.100 | 35566 or 45652 or 43929 or 1161274 or 124830 or 189865 or 49639 or 44744 or 124614 or 185180 or 187979 | -
Fatty-acid synthase | 3-hydroxydodecanoyl-[acyl-carrier protein] => Dodec-2-enoyl-[acyl-carrier protein] + H2O | cytoplasm | 2.3.1.85 | 47227 and 188253 and 189622 | -
Enoyl-ACP reductase | Dodec-2-enoyl-[acyl-carrier protein] + NADPH => Dodecanoyl-[acyl-carrier protein] + NADP+ | cytoplasm | 1.3.1.9 | 209754 or 56395 or 190311 | -
Fatty-acid synthase | Dodecanoyl-[acyl-carrier protein] + Malonyl-[acyl-carrier protein] + 2 NADPH => Acyl-carrier protein + Tetradecanoyl-[acyl-carrier protein] + CO2 + H2O + 2 NADP+ | cytoplasm | 2.3.1.85 | 47227 and 188253 and 189622 and 43740 | -
Acyl-ACP-hydrolase | Dodecanoyl-[acyl-carrier protein] + H2O => Acyl-carrier protein + Dodecanoate | cytoplasm | 3.1.2.14 | - | -
Fatty-acid synthase | Decanoyl-[acyl-carrier protein] + Malonyl-[acyl-carrier protein] + 2 NADPH => Acyl-carrier protein + Dodecanoyl-[acyl-carrier protein] + CO2 + H2O + 2 NADP+ | cytoplasm | 2.3.1.85 | 47227 and 188253 and 189622 | -